D-Glutamine and D-glutamate metabolism in Subdoligranulum variabile
Subsystem of 214851.71 (emmamglass/ProbioticsAndWomensHealth), a genome-scale metabolic model of Subdoligranulum variabile. It holds 3 reactions and 3 genes.
The model file names no subsystems; reactions are grouped by the subsystem or pathway that their identifiers have in BiGG, VMH, KEGG or MetaCyc, so a group may be only a fragment of its pathway.
Identifiers like fpr:FP2_23390 are KEGG genes, often of other species, which seem to stand in for this genome's matching genes.

- ATP + L-Alanine + UDP-MurNAc → UDP-N-acetylmuramoyl-L-alanine + ADP + Phosphate + H+ in the cytosol. UDP-N-acetylmuramate:L-alanine ligase (ADP-forming) (EC 6.3.2.8), encoded by fpr:FP2_23390.
- UDP-N-acetylmuramoyl-L-alanine + ATP + D-Glutamate → UDP-N-acetylmuramoyl-L-alanyl-D-glutamate + ADP + Phosphate + H+ in the cytosol. UDP-N-acetylmuramoyl-L-alanine:D-glutamate ligase(ADP-forming) (EC 6.3.2.9), encoded by fpra:CG447_01895.
- L-Glutamate ⇌ D-Glutamate in the cytosol. Glutamate Racemase (EC 5.1.1.3), encoded by fpa:FPR_16570.